KBase model GCF_000265425.1: Amino sugar and nucleotide sugar metabolism
Organism: Terriglobus roseus DSM 18391
12 reactions and 22 genes.
The model file names no subsystems; reactions are grouped by the subsystem or pathway that their identifiers have in BiGG, VMH, KEGG or MetaCyc, so a group may be only a fragment of its pathway.

- CDP-glucose → H2O + CDP-4-dehydro-6-deoxy-D-glucose in the cytosol. CDPglucose 4,6-hydro-lyase (EC 4.2.1.45), encoded by TERRO_RS08005. KEGG R02426.
- H2O + N-Acetyl-D-glucosamine 6-phosphate ⇌ Acetate + D-Glucosamine phosphate in the cytosol. N-Acetyl-D-glucosamine-6-phosphate amidohydrolase (EC 3.5.1.25), encoded by TERRO_RS08170 and TERRO_RS14545. KEGG R02059.
- H2O + D-Glucosamine phosphate → NH3 + D-fructose-6-phosphate in the cytosol. D-glucosamine-6-phosphate aminohydrolase (ketol isomerizing) (EC 3.5.99.6), encoded by TERRO_RS14540. KEGG R00765.
- D-Glucosamine1-phosphate ⇌ D-Glucosamine phosphate in the cytosol. D-Glucosamine 1-phosphate 1,6-phosphomutase (EC 5.4.2.10), encoded by TERRO_RS18620 and TERRO_RS01230. KEGG R02060.
- NADP + UDP-MurNAc ⇌ NADPH + H+ + UDP-N-acetylglucosamine enolpyruvate in the cytosol. UDP-N-acetylmuramate:NADP+ oxidoreductase (EC 1.1.1.158, 1.3.1.98), encoded by TERRO_RS15815. KEGG R03192.
- UDP-N-acetylglucosamine + Phosphoenolpyruvate ⇌ Phosphate + UDP-N-acetylglucosamine enolpyruvate in the cytosol. Phosphoenolpyruvate:UDP-N-acetyl-D-glucosamine 1-carboxyvinyl-transferase (EC 2.5.1.7), encoded by TERRO_RS06855. KEGG R00660.
- H2O + Chitobiose → 2 N-Acetyl-D-glucosamine in the cytosol. chitobiose N-acetylglucosaminohydrolase (EC 3.2.1.52), encoded by TERRO_RS14550 and TERRO_RS08175 and TERRO_RS11405 and TERRO_RS18695. KEGG R00022.
- Acetyl-CoA + D-Glucosamine1-phosphate → CoA + H+ + N-Acetyl-D-glucosamine1-phosphate in the cytosol. Acetyl-CoA:D-glucosamine-1-phosphate N-acetyltransferase (EC 2.3.1.157), encoded by TERRO_RS06815. KEGG R05332.
- UTP + N-Acetyl-D-glucosamine1-phosphate ⇌ PPi + UDP-N-acetylglucosamine in the cytosol. UTP:N-acetyl-alpha-D-glucosamine-1-phosphate uridylyltransferase (EC 2.7.7.23), encoded by TERRO_RS06815. KEGG R00416.
- H2O + UDP-N-acetylglucosamine → UDP + N-Acetyl-D-mannosamine in the cytosol. UDP-N-acetyl-D-glucosamine 2-epimerase (EC 3.2.1.183, 5.1.3.14), encoded by TERRO_RS06215. KEGG R00414.
- UDP-N-acetylglucosamine ⇌ UDP-N-acetyl-D-galactosamine in the cytosol. UDP-N-acetyl-D-glucosamine 4-epimerase (EC 5.1.3.2, 5.1.3.7), encoded by TERRO_RS09725 and TERRO_RS13950 and TERRO_RS21075 and TERRO_RS17380 and TERRO_RS20320 and TERRO_RS06075 and TERRO_RS11495 and TERRO_RS17050. KEGG R00418.
- UDP-N-acetylglucosamine ⇌ UDP-N-acetyl-D-mannosamine in the cytosol. UDP-N-acetyl-D-glucosamine 2-epimerase (EC 5.1.3.14), encoded by TERRO_RS06215. KEGG R00420.

Genes: TERRO_RS08005, TERRO_RS06215, TERRO_RS09725, TERRO_RS13950, TERRO_RS21075, TERRO_RS17380, TERRO_RS20320, TERRO_RS06075, TERRO_RS11495, TERRO_RS17050, TERRO_RS08170, TERRO_RS14545, TERRO_RS14540, TERRO_RS15815, TERRO_RS06855, TERRO_RS14550, TERRO_RS08175, TERRO_RS11405, TERRO_RS18695, TERRO_RS06815, TERRO_RS18620, TERRO_RS01230